One subsystem of AGORA2 Enterococcus saccharolyticus DSM8903, a genome-scale metabolic model of Enterococcus saccharolyticus DSM8903, version 2.01: 97 reactions and 7 genes.

1. 3-oxoacyl-[acyl-carrier-protein] synthase (n-C10:0), EC 2.3.1.41
   H+ + Malonyl-[acyl-carrier protein] + Octanoyl-ACP (n-C8:0ACP) -> 3-Oxodecanoyl-[acyl-carrier protein] + acyl carrier protein + CO2  (cytosol)
   Genes: ((g.1031.peg.392 or g.1031.peg.4) and g.1031.peg.808) or g.1031.peg.909

2. 3-oxoacyl-[acyl-carrier-protein] reductase (n-C10:0), EC 1.1.1.100
   3-Oxodecanoyl-[acyl-carrier protein] + H+ + NADPH <-> (R)-3-Hydroxydecanoyl-[acyl-carrier protein] + NADP+  (cytosol)
   Genes: g.1031.peg.620

3. 10-methyl-undecanoyl-ACPmalonyl-[acyl-carrier-protein] C-acyltransferase (decarboxylating), EC 2.3.1.41
   10-methyl-undecanoyl-ACP + H+ + Malonyl-[acyl-carrier protein] -> 12-methyl-3-oxo-tridecanoyl-ACP + acyl carrier protein + CO2  (cytosol)
   Genes: g.1031.peg.808 and (g.1031.peg.392 or g.1031.peg.4)

4. 12-methyl-3-oxo-tridecanoyl-ACPNADP+ oxidoreductase, EC 1.1.1.100
   12-methyl-3-oxo-tridecanoyl-ACP + H+ + NADPH <-> 12-methyl-3-hydroxy-tridecanoyl-ACP + NADP+  (cytosol)
   Genes: g.1031.peg.620

5. 3-oxoacyl-[acyl-carrier-protein] synthase (n-C12:0), EC 2.3.1.41
   Decanoyl-ACP (n-C10:0ACP) + H+ + Malonyl-[acyl-carrier protein] -> 3-Oxododecanoyl-[acyl-carrier protein] + acyl carrier protein + CO2  (cytosol)
   Genes: (g.1031.peg.808 and (g.1031.peg.392 or g.1031.peg.4)) or g.1031.peg.909

6. 3-oxoacyl-[acyl-carrier-protein] reductase (n-C12:0), EC 1.1.1.100
   3-Oxododecanoyl-[acyl-carrier protein] + H+ + NADPH <-> (R)-3-Hydroxydodecanoyl-[acyl-carrier protein] + NADP+  (cytosol)
   Genes: g.1031.peg.620

7. 3-oxoacyl-[acyl-carrier-protein] synthase (n-C12:1), EC 2.3.1.41
   cis-dec-3-enoyl-[acyl-carrier protein] (n-C10:1) + H+ + Malonyl-[acyl-carrier protein] -> 3-oxo-cis-dodec-5-enoyl-[acyl-carrier protein] + acyl carrier protein + CO2  (cytosol)

8. 12-methyl-tridecanoyl-ACPmalonyl-[acyl-carrier-protein] C-acyltransferase (decarboxylating), EC 2.3.1.41
   12-methyl-tridecanoyl-ACP + H+ + Malonyl-[acyl-carrier protein] -> 14-methyl-3-oxo-pentadecanoyl-ACP + acyl carrier protein + CO2  (cytosol)
   Genes: g.1031.peg.808 and (g.1031.peg.392 or g.1031.peg.4)

9. 14-methyl-3-oxo-pentadecanoyl-ACPNADP+ oxidoreductase, EC 1.1.1.100
   14-methyl-3-oxo-pentadecanoyl-ACP + H+ + NADPH <-> 14-methyl-3-hydroxy-pentadecanoyl-ACP + NADP+  (cytosol)
   Genes: g.1031.peg.620

10. 3-oxoacyl-[acyl-carrier-protein] synthase (n-C14:0), EC 2.3.1.41
   Dodecanoyl-ACP (n-C12:0ACP) + H+ + Malonyl-[acyl-carrier protein] -> 3-Oxotetradecanoyl-[acyl-carrier protein] + acyl carrier protein + CO2  (cytosol)
   Genes: (g.1031.peg.808 and (g.1031.peg.392 or g.1031.peg.4)) or g.1031.peg.909

11. 3-oxoacyl-[acyl-carrier-protein] reductase (n-C14:0), EC 1.1.1.100
   3-Oxotetradecanoyl-[acyl-carrier protein] + H+ + NADPH <-> (R)-3-Hydroxytetradecanoyl-[acyl-carrier protein] + NADP+  (cytosol)
   Genes: g.1031.peg.620

12. 3-oxoacyl-[acyl-carrier-protein] synthase (n-C16:0), EC 2.3.1.41
   H+ + Malonyl-[acyl-carrier protein] + Myristoyl-ACP (n-C14:0ACP) -> 3-Oxohexadecanoyl-[acyl-carrier protein] + acyl carrier protein + CO2  (cytosol)
   Genes: ((g.1031.peg.392 or g.1031.peg.4) and g.1031.peg.808) or g.1031.peg.909

13. 3-oxoacyl-[acyl-carrier-protein] reductase (n-C16:0), EC 1.1.1.100
   3-Oxohexadecanoyl-[acyl-carrier protein] + H+ + NADPH <-> R-3-hydroxypalmitoyl-[acyl-carrier protein] + NADP+  (cytosol)
   Genes: g.1031.peg.620

14. 3-oxoacyl-[acyl-carrier-protein] synthase (n-C16:1), EC 2.3.1.41
   H+ + Malonyl-[acyl-carrier protein] + cis-tetradec-7-enoyl-[acyl-carrier protein] (n-C14:1) -> 3-oxo-cis-palm-9-eoyl-[acyl-carrier protein] + acyl carrier protein + CO2  (cytosol)

15. 3-oxoacyl-[acyl-carrier-protein] synthase (n-C18:0), EC 2.3.1.41
   H+ + Malonyl-[acyl-carrier protein] + Palmitoyl-ACP (n-C16:0ACP) -> 3-Oxooctadecanoyl-[acyl-carrier protein] + acyl carrier protein + CO2  (cytosol)
   Genes: (g.1031.peg.4 or g.1031.peg.392) and g.1031.peg.808

16. 3-oxoacyl-[acyl-carrier-protein] reductase (n-C18:0), EC 1.1.1.100
   3-Oxooctadecanoyl-[acyl-carrier protein] + H+ + NADPH <-> (R)-3-Hydroxyoctadecanoyl-[acyl-carrier protein] + NADP+  (cytosol)
   Genes: g.1031.peg.620

17. 3-oxoacyl-[acyl-carrier-protein] synthase (n-C18:1), EC 2.3.1.41
   H+ + cis-hexadec-9-enoyl-[acyl-carrier protein] (n-C16:1) + Malonyl-[acyl-carrier protein] -> 3-oxo-cis-vacc-11-enoyl-[acyl-carrier protein] + acyl carrier protein + CO2  (cytosol)

18. 2-methylpropionyl-ACPmalonyl-[acyl-carrier-protein] C-acyltransferase (decarboxylating), EC 2.3.1.41
   2-methylpropionyl-ACP,isobutyryl-ACP + H+ + Malonyl-[acyl-carrier protein] -> 4-methyl-3-oxo-pentanoyl-ACP + acyl carrier protein + CO2  (cytosol)
   Genes: (g.1031.peg.392 or g.1031.peg.4) and g.1031.peg.808

19. 4-methyl-3-oxo-pentanoyl-ACPNADP+ oxidoreductase, EC 1.1.1.100
   4-methyl-3-oxo-pentanoyl-ACP + H+ + NADPH <-> 4-methyl-3-hydroxy-pentanoyl-ACP + NADP+  (cytosol)
   Genes: g.1031.peg.620

20. 3-methylbutanoyl-ACPmalonyl-[acyl-carrier-protein] C-acyltransferase (decarboxylating), EC 2.3.1.41
   3-methylbutanoyl-ACP,isovaleryl-ACP + H+ + Malonyl-[acyl-carrier protein] -> 5-methyl-3-oxo-hexanoyl-ACP + acyl carrier protein + CO2  (cytosol)
   Genes: (g.1031.peg.4 or g.1031.peg.392) and g.1031.peg.808

21. 5-methyl-3-oxo-hexanoyl-ACPNADP+ oxidoreductase, EC 1.1.1.100
   5-methyl-3-oxo-hexanoyl-ACP + H+ + NADPH <-> 5-methyl-3-hydroxy-hexanoyl-ACP + NADP+  (cytosol)
   Genes: g.1031.peg.620

22. 5-methyl-3-hydroxy-hexanoyl-ACP hydro-lyase, EC 4.2.1.59
   5-methyl-3-hydroxy-hexanoyl-ACP -> 5-methyl-trans-hex-2-enoyl-ACP + H2O  (cytosol)

23. 5-methyl-trans-hex-2-enoyl-ACPNAD+ oxidoreductase (A-specific), EC 1.3.1.9
   5-methyl-trans-hex-2-enoyl-ACP + H+ + NADH -> 5-methyl-hexanoyl-ACP + NAD+  (cytosol)

24. 5-methyl-hexanoyl-ACPmalonyl-[acyl-carrier-protein] C-acyltransferase (decarboxylating), EC 2.3.1.41
   5-methyl-hexanoyl-ACP + H+ + Malonyl-[acyl-carrier protein] -> 7-methyl-3-oxo-octanoyl-ACP + acyl carrier protein + CO2  (cytosol)
   Genes: (g.1031.peg.392 or g.1031.peg.4) and g.1031.peg.808

25. 7-methyl-3-oxo-octanoyl-ACPNADP+ oxidoreductase, EC 1.1.1.100
   7-methyl-3-oxo-octanoyl-ACP + H+ + NADPH <-> 7-methyl-3-hydroxy-octanoyl-ACP + NADP+  (cytosol)
   Genes: g.1031.peg.620

26. 7-methyl-3-hydroxy-octanoyl-ACP hydro-lyase, EC 4.2.1.59
   7-methyl-3-hydroxy-octanoyl-ACP -> 7-methyl-trans-oct-2-enoyl-ACP + H2O  (cytosol)

27. 7-methyl-trans-oct-2-enoyl-ACPNAD+ oxidoreductase (A-specific), EC 1.3.1.9
   7-methyl-trans-oct-2-enoyl-ACP + H+ + NADH -> 7-methyl-octanoyl-ACP + NAD+  (cytosol)

28. 7-methyl-octanoyl-ACPmalonyl-[acyl-carrier-protein] C-acyltransferase (decarboxylating), EC 2.3.1.41
   7-methyl-octanoyl-ACP + H+ + Malonyl-[acyl-carrier protein] -> 9-methyl-3-oxo-decanoyl-ACP + acyl carrier protein + CO2  (cytosol)
   Genes: g.1031.peg.808 and (g.1031.peg.392 or g.1031.peg.4)

29. 9-methyl-3-oxo-decanoyl-ACPNADP+ oxidoreductase, EC 1.1.1.100
   9-methyl-3-oxo-decanoyl-ACP + H+ + NADPH <-> 9-methyl-3-hydroxy-decanoyl-ACP + NADP+  (cytosol)
   Genes: g.1031.peg.620

30. 9-methyl-3-hydroxy-decanoyl-ACP hydro-lyase, EC 4.2.1.59
   9-methyl-3-hydroxy-decanoyl-ACP -> 9-methyl-trans-dec-2-enoyl-ACP + H2O  (cytosol)

31. 9-methyl-trans-dec-2-enoyl-ACPNAD+ oxidoreductase (A-specific), EC 1.3.1.9
   9-methyl-trans-dec-2-enoyl-ACP + H+ + NADH -> 9-methyl-decanoyl-ACP + NAD+  (cytosol)

32. 9-methyl-decanoyl-ACPmalonyl-[acyl-carrier-protein] C-acyltransferase (decarboxylating), EC 2.3.1.41
   9-methyl-decanoyl-ACP + H+ + Malonyl-[acyl-carrier protein] -> 11-methyl-3-oxo-dodecanoyl-ACP + acyl carrier protein + CO2  (cytosol)
   Genes: g.1031.peg.808 and (g.1031.peg.4 or g.1031.peg.392)

33. 11-methyl-3-oxo-dodecanoyl-ACPNADP+ oxidoreductase, EC 1.1.1.100
   11-methyl-3-oxo-dodecanoyl-ACP + H+ + NADPH <-> 11-methyl-3-hydroxy-dodecanoyl-ACP + NADP+  (cytosol)
   Genes: g.1031.peg.620

34. 11-methyl-3-hydroxy-dodecanoyl-ACP hydro-lyase, EC 4.2.1.59
   11-methyl-3-hydroxy-dodecanoyl-ACP -> 11-methyl-trans-dodec-2-enoyl-ACP + H2O  (cytosol)

35. 11-methyl-trans-dodec-2-enoyl-ACPNAD+ oxidoreductase (A-specific), EC 1.3.1.9
   11-methyl-trans-dodec-2-enoyl-ACP + H+ + NADH -> 11-methyl-dodecanoyl-ACP + NAD+  (cytosol)

36. 11-methyl-dodecanoyl-ACPmalonyl-[acyl-carrier-protein] C-acyltransferase (decarboxylating), EC 2.3.1.41
   11-methyl-dodecanoyl-ACP + H+ + Malonyl-[acyl-carrier protein] -> 13-methyl-3-oxo-tetra-decanoyl-ACP + acyl carrier protein + CO2  (cytosol)
   Genes: (g.1031.peg.4 or g.1031.peg.392) and g.1031.peg.808

37. 13-methyl-3-oxo-tetra-decanoyl-ACPNADP+ oxidoreductase, EC 1.1.1.100
   13-methyl-3-oxo-tetra-decanoyl-ACP + H+ + NADPH <-> 13-methyl-3-hydroxy-tetra-decanoyl-ACP + NADP+  (cytosol)
   Genes: g.1031.peg.620

38. 13-methyl-3-hydroxy-tetra-decanoyl-ACP hydro-lyase, EC 4.2.1.59
   13-methyl-3-hydroxy-tetra-decanoyl-ACP -> 13-methyl-trans-tetra-dec-2-enoyl-ACP + H2O  (cytosol)

39. 13-methyl-trans-tetra-dec-2-enoyl-ACPNAD+ oxidoreductase (A-specific), EC 1.3.1.9
   13-methyl-trans-tetra-dec-2-enoyl-ACP + H+ + NADH -> 13-methyl-tetra-decanoyl-ACP + NAD+  (cytosol)

40. 13-methyl-tetra-decanoyl-ACPmalonyl-[acyl-carrier-protein] C-acyltransferase (decarboxylating), EC 2.3.1.41
   13-methyl-tetra-decanoyl-ACP + H+ + Malonyl-[acyl-carrier protein] -> 15-methyl-3-oxo-hexa-decanoyl-ACP + acyl carrier protein + CO2  (cytosol)
   Genes: (g.1031.peg.392 or g.1031.peg.4) and g.1031.peg.808

41. 15-methyl-3-oxo-hexa-decanoyl-ACPNADP+ oxidoreductase, EC 1.1.1.100
   15-methyl-3-oxo-hexa-decanoyl-ACP + H+ + NADPH <-> 15-methyl-3-hydroxy-hexa-decanoyl-ACP + NADP+  (cytosol)
   Genes: g.1031.peg.620

42. 15-methyl-3-hydroxy-hexa-decanoyl-ACP hydro-lyase, EC 4.2.1.59
   15-methyl-3-hydroxy-hexa-decanoyl-ACP -> 15-methyl-trans-hexa-dec-2-enoyl-ACP + H2O  (cytosol)

43. 15-methyl-trans-hexa-dec-2-enoyl-ACPNAD+ oxidoreductase (A-specific), EC 1.3.1.9
   15-methyl-trans-hexa-dec-2-enoyl-ACP + H+ + NADH -> 15-methyl-hexa-decanoyl-ACP + NAD+  (cytosol)

44. 4-methyl-3-oxo-hexanoyl-ACPmalonyl-[acyl-carrier-protein] C-acyltransferase (decarboxylating), EC 2.3.1.41
   2-methylbutanoyl-ACP,2-methylbutyryl-ACP + H+ + Malonyl-[acyl-carrier protein] -> 4-methyl-3-oxo-hexanoyl-ACP + acyl carrier protein + CO2  (cytosol)
   Genes: g.1031.peg.808 and (g.1031.peg.392 or g.1031.peg.4)

45. 4-methyl-3-oxo-hexanoyl-ACPNADP+ oxidoreductase, EC 1.1.1.100
   4-methyl-3-oxo-hexanoyl-ACP + H+ + NADPH <-> 4-methyl-3-hydroxy-hexanoyl-ACP + NADP+  (cytosol)
   Genes: g.1031.peg.620

46. 4-methyl-3-hydroxy-hexanoyl-ACP hydro-lyase, EC 4.2.1.59
   4-methyl-3-hydroxy-hexanoyl-ACP -> 4-methyl-trans-hex-2-enoyl-ACP + H2O  (cytosol)

47. 4-methyl-trans-hex-2-enoyl-ACPNAD+ oxidoreductase (A-specific), EC 1.3.1.9
   4-methyl-trans-hex-2-enoyl-ACP + H+ + NADH -> 4-methyl-hexanoyl-ACP + NAD+  (cytosol)

48. 4-methyl-hexanoyl-ACPmalonyl-[acyl-carrier-protein] C-acyltransferase (decarboxylating), EC 2.3.1.41
   4-methyl-hexanoyl-ACP + H+ + Malonyl-[acyl-carrier protein] -> 6-methyl-3-oxo-octanoyl-ACP + acyl carrier protein + CO2  (cytosol)
   Genes: g.1031.peg.808 and (g.1031.peg.4 or g.1031.peg.392)

49. 6-methyl-3-oxo-octanoyl-ACPNADP+ oxidoreductase, EC 1.1.1.100
   6-methyl-3-oxo-octanoyl-ACP + H+ + NADPH <-> 6-methyl-3-hydroxy-octanoyl-ACP + NADP+  (cytosol)
   Genes: g.1031.peg.620

50. 6-methyl-3-hydroxy-octanoyl-ACP hydro-lyase, EC 4.2.1.59
   6-methyl-3-hydroxy-octanoyl-ACP -> 6-methyl-trans-oct-2-enoyl-ACP + H2O  (cytosol)

51. 6-methyl-trans-oct-2-enoyl-ACPNAD+ oxidoreductase (A-specific), EC 1.3.1.9
   6-methyl-trans-oct-2-enoyl-ACP + H+ + NADH -> 6-methyl-octanoyl-ACP + NAD+  (cytosol)

52. 6-methyl-octanoyl-ACPmalonyl-[acyl-carrier-protein] C-acyltransferase (decarboxylating), EC 2.3.1.41
   6-methyl-octanoyl-ACP + H+ + Malonyl-[acyl-carrier protein] -> 8-methyl-3-oxo-decanoyl-ACP + acyl carrier protein + CO2  (cytosol)
   Genes: g.1031.peg.808 and (g.1031.peg.4 or g.1031.peg.392)

53. 8-methyl-3-oxo-decanoyl-ACPNADP+ oxidoreductase, EC 1.1.1.100
   8-methyl-3-oxo-decanoyl-ACP + H+ + NADPH <-> 8-methyl-3-hydroxy-decanoyl-ACP + NADP+  (cytosol)
   Genes: g.1031.peg.620

54. 8-methyl-3-hydroxy-decanoyl-ACP hydro-lyase, EC 4.2.1.59
   8-methyl-3-hydroxy-decanoyl-ACP -> 8-methyl-trans-dec-2-enoyl-ACP + H2O  (cytosol)

55. 8-methyl-trans-dec-2-enoyl-ACPNAD+ oxidoreductase (A-specific), EC 1.3.1.9
   8-methyl-trans-dec-2-enoyl-ACP + H+ + NADH -> 8-methyl-decanoyl-ACP + NAD+  (cytosol)

56. 8-methyl-decanoyl-ACPmalonyl-[acyl-carrier-protein] C-acyltransferase (decarboxylating), EC 2.3.1.41
   8-methyl-decanoyl-ACP + H+ + Malonyl-[acyl-carrier protein] -> 10-methyl-3-oxo-dodecanoyl-ACP + acyl carrier protein + CO2  (cytosol)
   Genes: g.1031.peg.808 and (g.1031.peg.392 or g.1031.peg.4)

57. 10-methyl-3-oxo-dodecanoyl-ACPNADP+ oxidoreductase, EC 1.1.1.100
   10-methyl-3-oxo-dodecanoyl-ACP + H+ + NADPH <-> 10-methyl-3-hydroxy-dodecanoyl-ACP + NADP+  (cytosol)
   Genes: g.1031.peg.620

58. 10-methyl-3-hydroxy-dodecanoyl-ACP hydro-lyase, EC 4.2.1.59
   10-methyl-3-hydroxy-dodecanoyl-ACP -> 10-methyl-trans-dodec-2-enoyl-ACP + H2O  (cytosol)

59. 10-methyl-trans-dodec-2-enoyl-ACPNAD+ oxidoreductase (A-specific), EC 1.3.1.9
   10-methyl-trans-dodec-2-enoyl-ACP + H+ + NADH -> 10-methyl-dodecanoyl-ACP + NAD+  (cytosol)

60. 10-methyl-dodecanoyl-ACPmalonyl-[acyl-carrier-protein] C-acyltransferase (decarboxylating), EC 2.3.1.41
   10-methyl-dodecanoyl-ACP + H+ + Malonyl-[acyl-carrier protein] -> 12-methyl-3-oxo-tetra-decanoyl-ACP + acyl carrier protein + CO2  (cytosol)
   Genes: (g.1031.peg.392 or g.1031.peg.4) and g.1031.peg.808

61. 12-methyl-3-oxo-tetra-decanoyl-ACPNADP+ oxidoreductase, EC 1.1.1.100
   12-methyl-3-oxo-tetra-decanoyl-ACP + H+ + NADPH <-> 12-methyl-3-hydroxy-tetra-decanoyl-ACP + NADP+  (cytosol)
   Genes: g.1031.peg.620

62. 12-methyl-3-hydroxy-tetra-decanoyl-ACP hydro-lyase, EC 4.2.1.59
   12-methyl-3-hydroxy-tetra-decanoyl-ACP -> 12-methyl-trans-tetra-dec-2-enoyl-ACP + H2O  (cytosol)

63. 12-methyl-trans-tetra-dec-2-enoyl-ACPNAD+ oxidoreductase (A-specific), EC 1.3.1.9
   12-methyl-trans-tetra-dec-2-enoyl-ACP + H+ + NADH -> 12-methyl-tetra-decanoyl-ACP + NAD+  (cytosol)

64. 12-methyl-tetra-decanoyl-ACPmalonyl-[acyl-carrier-protein] C-acyltransferase (decarboxylating), EC 2.3.1.41
   12-methyl-tetra-decanoyl-ACP + H+ + Malonyl-[acyl-carrier protein] -> 14-methyl-3-oxo-hexa-decanoyl-ACP + acyl carrier protein + CO2  (cytosol)
   Genes: (g.1031.peg.4 or g.1031.peg.392) and g.1031.peg.808

65. 14-methyl-3-oxo-hexa-decanoyl-ACPNADP+ oxidoreductase, EC 1.1.1.100
   14-methyl-3-oxo-hexa-decanoyl-ACP + H+ + NADPH <-> 14-methyl-3-hydroxy-hexa-decanoyl-ACP + NADP+  (cytosol)
   Genes: g.1031.peg.620

66. 14-methyl-3-hydroxy-hexa-decanoyl-ACP hydro-lyase, EC 4.2.1.59
   14-methyl-3-hydroxy-hexa-decanoyl-ACP -> 14-methyl-trans-hexa-dec-2-enoyl-ACP + H2O  (cytosol)

67. 14-methyl-trans-hexa-dec-2-enoyl-ACPNAD+ oxidoreductase (A-specific), EC 1.3.1.9
   14-methyl-trans-hexa-dec-2-enoyl-ACP + H+ + NADH -> 14-methyl-hexa-decanoyl-ACP + NAD+  (cytosol)

68. 4-methyl-pentanoyl-ACPmalonyl-[acyl-carrier-protein] C-acyltransferase (decarboxylating), EC 2.3.1.41
   4-methyl-pentanoyl-ACP + H+ + Malonyl-[acyl-carrier protein] -> 6-methyl-3-oxo-heptanoyl-ACP + acyl carrier protein + CO2  (cytosol)
   Genes: (g.1031.peg.4 or g.1031.peg.392) and g.1031.peg.808

69. 6-methyl-3-oxo-heptanoyl-ACPNADP+ oxidoreductase, EC 1.1.1.100
   6-methyl-3-oxo-heptanoyl-ACP + H+ + NADPH <-> 6-methyl-3-hydroxy-heptanoyl-ACP + NADP+  (cytosol)
   Genes: g.1031.peg.620

70. 3-oxoacyl-[acyl-carrier-protein] synthase (n-C6:0), EC 2.3.1.41
   Butyryl-ACP (n-C4:0ACP) + H+ + Malonyl-[acyl-carrier protein] -> 3-Oxohexanoyl-[acyl-carrier protein] + acyl carrier protein + CO2  (cytosol)
   Genes: ((g.1031.peg.392 or g.1031.peg.4) and g.1031.peg.808) or g.1031.peg.909

71. 3-oxoacyl-[acyl-carrier-protein] reductase (n-C6:0), EC 1.1.1.100
   3-Oxohexanoyl-[acyl-carrier protein] + H+ + NADPH <-> (R)-3-Hydroxyhexanoyl-[acyl-carrier protein] + NADP+  (cytosol)
   Genes: g.1031.peg.620

72. 6-methyl-heptanoyl-ACPmalonyl-[acyl-carrier-protein] C-acyltransferase (decarboxylating), EC 2.3.1.41
   6-methyl-heptanoyl-ACP + H+ + Malonyl-[acyl-carrier protein] -> 8-methyl-3-oxo-nonanoyl-ACP + acyl carrier protein + CO2  (cytosol)
   Genes: g.1031.peg.808 and (g.1031.peg.4 or g.1031.peg.392)

73. 8-methyl-3-oxo-nonanoyl-ACPNADP+ oxidoreductase, EC 1.1.1.100
   8-methyl-3-oxo-nonanoyl-ACP + H+ + NADPH <-> 8-methyl-3-hydroxy-nonanoyl-ACP + NADP+  (cytosol)
   Genes: g.1031.peg.620

74. 3-oxoacyl-[acyl-carrier-protein] synthase (n-C8:0), EC 2.3.1.41
   H+ + Hexanoyl-ACP (n-C6:0ACP) + Malonyl-[acyl-carrier protein] -> 3-Oxooctanoyl-[acyl-carrier protein] + acyl carrier protein + CO2  (cytosol)
   Genes: (g.1031.peg.808 and (g.1031.peg.392 or g.1031.peg.4)) or g.1031.peg.909

75. 3-oxoacyl-[acyl-carrier-protein] reductase (n-C8:0), EC 1.1.1.100
   3-Oxooctanoyl-[acyl-carrier protein] + H+ + NADPH <-> (R)-3-Hydroxyoctanoyl-[acyl-carrier protein] + NADP+  (cytosol)
   Genes: g.1031.peg.620

76. 8-methyl-nonanoyl-ACPmalonyl-[acyl-carrier-protein] C-acyltransferase (decarboxylating), EC 2.3.1.41
   8-methyl-nonanoyl-ACP + H+ + Malonyl-[acyl-carrier protein] -> 10-methyl-3-oxo-undecanoyl-ACP + acyl carrier protein + CO2  (cytosol)
   Genes: g.1031.peg.808 and (g.1031.peg.4 or g.1031.peg.392)

77. 10-methyl-3-oxo-undecanoyl-ACPNADP+ oxidoreductase, EC 1.1.1.100
   10-methyl-3-oxo-undecanoyl-ACP + H+ + NADPH <-> 10-methyl-3-hydroxy-undecanoyl-ACP + NADP+  (cytosol)
   Genes: g.1031.peg.620

78. acyl-CoA dehydrogenase (octanoyl-CoA), reversed, EC 1.3.8.7, 1.3.8.8
   H+ + NADH + trans-Oct-2-enoyl-CoA -> NAD+ + Octanoyl-CoA (n-C8:0CoA)  (cytosol)
   Genes: g.1031.peg.1967

79. acyl-CoA dehydrogenase (decanoyl-CoA), reversed, EC 1.3.8.7, 1.3.8.8
   trans-Dec-2-enoyl-CoA + H+ + NADH -> Decanoyl-CoA (n-C10:0CoA) + NAD+  (cytosol)
   Genes: g.1031.peg.1967

80. acyl-CoA dehydrogenase (dodecanoyl-CoA), reversed, EC 1.3.8.7, 1.3.8.8
   trans-Dodec-2-enoyl-CoA + H+ + NADH -> Dodecanoyl-CoA (n-C12:0CoA) + NAD+  (cytosol)
   Genes: g.1031.peg.1967

81. acyl-CoA dehydrogenase (tetradecanoyl-CoA), reversed, EC 1.3.8.7, 1.3.8.8
   H+ + NADH + trans-Tetradec-2-enoyl-CoA -> NAD+ + Tetradecanoyl-CoA (n-C14:0CoA)  (cytosol)
   Genes: g.1031.peg.1967

82. fatty-acid--CoA ligase (tetradecanoate)
   ATP + CoA + tetradecanoate (n-C14:0) <-> AMP + Diphosphate + Tetradecanoyl-CoA (n-C14:0CoA)  (cytosol)
   Genes: g.1031.peg.743

83. acyl-CoA dehydrogenase (hexadecanoyl-CoA), irreversible, EC 1.3.8.7, 1.3.8.8
   H+ + trans-Hexadec-2-enoyl-CoA + NADH -> NAD+ + Palmitoyl-CoA (n-C16:0CoA)  (cytosol)
   Genes: g.1031.peg.1967

84. enoyl-[acyl-carrier-protein] reductase (NADH) (n-C12:1), EC 1.3.1.9
   H+ + NADH + trans-3-cis-5-dodecenoyl-[acyl-carrier protein] -> cis-dodec-5-enoyl-[acyl-carrier protein] (n-C12:1) + NAD+  (cytosol)

85. 3-oxoacyl-[acyl-carrier-protein] synthase (n-C14:1), EC 2.3.1.41
   cis-dodec-5-enoyl-[acyl-carrier protein] (n-C12:1) + H+ + Malonyl-[acyl-carrier protein] -> 3-oxo-cis-myristol-7-eoyl-[acyl-carrier protein] + acyl carrier protein + CO2  (cytosol)

86. C160 Fatty Acid Activation, EC 6.2.1.3
   ATP + CoA + Hexadecanoate (n-C16:0) -> AMP + Palmitoyl-CoA (n-C16:0CoA) + Diphosphate  (cytosol)
   Genes: g.1031.peg.743 or g.1031.peg.743

87. Fatty-Acid- Coenzyme A Ligase (Hexadecenoate)
   ATP + CoA + Hexadecenoate (n-C16:1) <-> AMP + Hexadecenoyl-CoA (n-C16:1CoA) + Diphosphate  (cytosol)
   Genes: g.1031.peg.743

88. C180 Fatty Acid Activation, EC 6.2.1.3
   ATP + CoA + octadecanoate (n-C18:0) -> AMP + Diphosphate + Stearoyl-CoA (n-C18:0CoA)  (cytosol)
   Genes: g.1031.peg.743

89. C181 Fatty Acid Activation, EC 6.2.1.3
   ATP + CoA + octadecenoate (n-C18:1) -> AMP + Octadecenoyl-CoA (n-C18:1CoA) + Diphosphate  (cytosol)
   Genes: g.1031.peg.743

90. fatty-acid--CoA ligase (ANTEISO15), EC 6.2.1.3
   ATP + CoA + Fatty acid (Anteiso-C15:0) <-> fa4coa,Anteiso-C15:0 CoA Anteisopentadecanoyl-CoA + AMP + Diphosphate  (cytosol)
   Genes: g.1031.peg.743

91. fatty-acid--CoA ligase (ANTEISO17), EC 6.2.1.3
   ATP + CoA + Fatty acid (Anteiso-C17:0) <-> fa12coa,Anteiso-C17:0 CoA Anteisoheptadecanoyl-CoA + AMP + Diphosphate  (cytosol)
   Genes: g.1031.peg.743

92. fatty-acid--CoA ligase (ISO14), EC 6.2.1.3
   ATP + CoA + Fatty acid (Iso-C14:0) <-> AMP + fa1coa,Iso-C14:0 CoA Isotetradecanoyl-CoA + Diphosphate  (cytosol)
   Genes: g.1031.peg.743

93. fatty-acid--CoA ligase (ISO15), EC 6.2.1.3
   ATP + CoA + Fatty acid (Iso-C15:0) <-> AMP + fa3coa,Iso-C15:0 CoA Isopentadecanoyl-CoA + Diphosphate  (cytosol)
   Genes: g.1031.peg.743

94. fatty-acid--CoA ligase (ISO16), EC 6.2.1.3
   ATP + CoA + Fatty acid (iso-C16:0) <-> AMP + fa6coa,Iso-C16:0 CoA Isohexadecanoyl-CoA + Diphosphate  (cytosol)
   Genes: g.1031.peg.743

95. fatty-acid--CoA ligase (ISO17), EC 6.2.1.3
   ATP + CoA + Fatty acid (Iso-C17:0) <-> AMP + fa11coa, Iso-C17:0 CoA Isoheptadecanoyl-CoA + Diphosphate  (cytosol)
   Genes: g.1031.peg.743

96. beta-ketoacyl-ACP synthase, EC 2.3.1.41
   Acetyl-ACP + H+ + Malonyl-[acyl-carrier protein] -> acyl carrier protein + Acetoacetyl-ACP + CO2  (cytosol)
   Genes: (g.1031.peg.808 and (g.1031.peg.4 or g.1031.peg.392)) or g.1031.peg.909

97. 3-oxoacyl-[acyl-carrier-protein] reductase (n-C4:0), EC 1.1.1.100
   Acetoacetyl-ACP + H+ + NADPH <-> (3R)-3-Hydroxyacyl-[acyl-carrier protein] + NADP+  (cytosol)
   Genes: g.1031.peg.620

Subsystem: Fatty acid synthesis